One subsystem of Model Exported from COBRA Toolbox (emilpaulitz/PCM), a genome-scale metabolic model of Arabidopsis thaliana: 7 reactions and 31 genes.

reaction | equation | compartment | EC | gene rule | PMID
2-phospho-D-glycerate hydro-lyase (phosphoenolpyruvate-forming) | 2-Phosphoglycerate <=> H2O, water + Phosphoenolpyruvate | chloroplast | 4.2.1.11 | LOC110941945 or lcl_NC_035437.2_prot_XP_022039337.1_3569 | -
RuBisCO | H2O, water + CO2, carbon dioxide + Ribulose 1,5-bisphosphate => 2 H+, proton + 2 3-Phosphoglycerate + rubisco carboxylation/oxygenation constraint | chloroplast | 4.1.1.39 | ((lcl_NC_035434.2_prot_XP_035835866.1_1343 or lcl_NC_035443.2_prot_XP_035835821.1_2376 or rbcL_GeneID:4055709_ribulose) and RBCS1A) or ((lcl_NC_035434.2_prot_XP_035835866.1_1343 or lcl_NC_035443.2_prot_XP_035835821.1_2376 or rbcL_GeneID:4055709_ribulose) and RBCS3B) or ((lcl_NC_035434.2_prot_XP_035835866.1_1343 or lcl_NC_035443.2_prot_XP_035835821.1_2376 or rbcL_GeneID:4055709_ribulose) and RBCS2B) or ((lcl_NC_035434.2_prot_XP_035835866.1_1343 or lcl_NC_035443.2_prot_XP_035835821.1_2376 or rbcL_GeneID:4055709_ribulose) and RBCS1B) | -
D-Fructose 6-phosphate:D-glyceraldehyde-3-phosphate glycolaldehyde transferase | D-Fructose 6-phosphate + Glyceraldehyde 3-phosphate <=> 2 H+, proton + Xylulose 5-phosphate + Erythrose 4-phosphate | chloroplast | 2.2.1.1 | LOC110872818 or LOC110915638 or lcl_NC_035438.2_prot_XP_022016059.1_711 or lcl_NC_035440.2_prot_XP_021977389.2_1784 | -
sedoheptulose-7-phosphate:D-glyceraldehyde-3-phosphate glyceronetransferase | 2 H+, proton + Glyceraldehyde 3-phosphate + Sedoheptulose 7-phosphate <=> D-Fructose 6-phosphate + Erythrose 4-phosphate | chloroplast | 2.2.1.2 | lcl_NC_035438.2_prot_XP_021970105.1_1554 or lcl_NC_035438.2_prot_XP_035830392.1_1556 or lcl_NC_035449.2_prot_XP_022022415.1_961 | -
Pyr kinase | Adenosine 5-diphosphate + Phosphoenolpyruvate + H+, proton => Adenosine 5-triphosphate + Pyruvate | chloroplast | 2.7.1.40 | (PKp3 and (lcl_NC_035444.2_prot_XP_022016854.1_3075 or lcl_NC_035447.2_prot_XP_022010861.1_566)) or ((lcl_NC_035444.2_prot_XP_022016854.1_3075 or lcl_NC_035447.2_prot_XP_022010861.1_566) and PKP-BETA1) | -
Ru5P kinase | Adenosine 5-triphosphate + Ribulose 5-phosphate => Adenosine 5-diphosphate + H+, proton + Ribulose 1,5-bisphosphate | chloroplast | 2.7.1.19 | LOC110898706 or LOC110923143 or LOC110930115 or lcl_NC_035435.2_prot_XP_022029032.1_3578 or lcl_NC_035440.2_prot_XP_022023013.1_2416 or lcl_NC_035445.2_prot_XP_022001221.1_3131 | -
D-Ribulose-5-phosphate 3-epimerase | Ribulose 5-phosphate <=> Xylulose 5-phosphate | chloroplast | 5.1.3.1 | LOC110873843 or LOC110917722 or lcl_NC_035434.2_prot_XP_022017877.1_1405 or lcl_NC_035434.2_prot_XP_022017881.1_1406 or lcl_NC_035440.2_prot_XP_021978547.1_3632 | -

Subsystem: MetaCyc:Rubisco shunt